output_orthofinder_from_IAI1 (PaulineGHG/aucomana): inosine-5'-phosphate biosynthesis II
Organism: an organism or community that the file does not name
5 reactions and 5 genes.

1. N5-carboxyaminoimidazole ribonucleotide synthase
   5-amino-1-(5-phospho-D-ribosyl)imidazole-4-carboxylate + 2 H+ <-> 5-amino-1-(5-phospho-β-D-ribosyl)imidazole + CO2  (cytosol)
   Genes: (EcHS_A0598) or (EcHS_A0597)

2. fused IMP cyclohydrolase; phosphoribosylaminoimidazolecarboxamide formyltransferase
   IMP + H2O <-> 5-formamido-1-(5-phospho-D-ribosyl)-imidazole-4-carboxamide  (cytosol)
   Genes: EcHS_A4240

3. fused IMP cyclohydrolase; phosphoribosylaminoimidazolecarboxamide formyltransferase
   an N10-formyltetrahydrofolate + 5-amino-1-(5-phospho-D-ribosyl)imidazole-4-carboxamide <-> a tetrahydrofolate + 5-formamido-1-(5-phospho-D-ribosyl)-imidazole-4-carboxamide  (cytosol)
   Genes: EcHS_A4240

4. phosphoribosylaminoimidazole-succinocarboxamide synthetase
   ATP + L-aspartate + 5-amino-1-(5-phospho-D-ribosyl)imidazole-4-carboxylate -> H+ + ADP + phosphate + 5'-phosphoribosyl-4-(N-succinocarboxamide)-5-aminoimidazole  (cytosol)
   Genes: EcHS_A2607

5. adenylosuccinate lyase
   5'-phosphoribosyl-4-(N-succinocarboxamide)-5-aminoimidazole <-> 5-amino-1-(5-phospho-D-ribosyl)imidazole-4-carboxamide + fumarate  (cytosol)
   Genes: EcHS_A1251

Genes: EcHS_A1251, EcHS_A4240, EcHS_A0598, EcHS_A0597, EcHS_A2607